Valine, leucine and isoleucine biosynthesis in Xanthomonas campestris pv. campestris (strain B100)
Subsystem of Path2Models BMID000000141117, a genome-scale metabolic model of Xanthomonas campestris pv. campestris (strain B100). It holds 24 reactions and 23 genes.
The model assigns no subsystems; reactions are grouped by the KEGG pathway of their KEGG reaction, so a group may be only a fragment of its pathway. Arrows are two-way because the pipeline did not curate directions.

- H2O + citraconate(2-) <-> D-erythro-3-methylmalate(2-) in the intracellular. R03898 (EC 4.2.1.35), encoded by xccb100_0866 or xccb100_0867. KEGG R03898.
- NADH(2-) + CO(2) + 2-oxobutanoate <-> D-erythro-3-methylmalate(2-) + NAD(+) in the intracellular. (2R,3S)-3-methylmalate:NAD+ oxidoreductase (EC 1.1.1.85, 1.1.1.n5), encoded by xccb100_0869. KEGG R00994.
- H(+) + NADH(2-) + NH4(+) + 4-methyl-2-oxopentanoate <-> L-leucine zwitterion + H2O + NAD(+) in the intracellular. L-leucine:NAD+ oxidoreductase (deaminating) (EC 1.4.1.9), encoded by xccb100_3003 or xccb100_3500 or MetaCyc_GHW4_3067_MONOMER. KEGG R01088.
- 4-methyl-2-oxopentanoate + L-glutamate <-> L-leucine zwitterion + 2-oxoglutarate in the intracellular. L-Leucine:2-oxoglutarate aminotransferase (EC 2.6.1.42, 2.6.1.6, 2.6.1.67), encoded by xccb100_3500 or xccb100_3003 or MetaCyc_GHW4_3583_MONOMER. KEGG R01090.
- 3-methyl-2-oxobutanoate + L-glutamate <-> L-valine zwitterion + 2-oxoglutarate in the intracellular. L-Valine:2-oxoglutarate aminotransferase (EC 2.6.1.42, 2.6.1.6), encoded by xccb100_3500 or xccb100_0833 or xccb100_3003 or MetaCyc_GHW4_3583_MONOMER. KEGG R01214.
- 2-oxoglutarate + L-isoleucine zwitterion <-> (S)-3-methyl-2-oxovalerate + L-glutamate in the intracellular. L-Isoleucine:2-oxoglutarate aminotransferase (EC 2.6.1.42, 2.6.1.67), encoded by xccb100_3500 or xccb100_3003 or MetaCyc_GHW4_3583_MONOMER. KEGG R02199.
- H2O + (S)-3-methyl-2-oxovalerate <-> (2R,3R)-2,3-dihydroxy-3-methylpentanoate in the intracellular. (R)-2,3-Dihydroxy-3-methylpentanoate hydro-lyase (EC 4.2.1.9), encoded by xccb100_0370 or MetaCyc_GHW4_373_MONOMER. KEGG R05070.
- H(+) + (R)-3-hydroxy-3-methyl-2-oxopentanoate + NADPH <-> (2R,3R)-2,3-dihydroxy-3-methylpentanoate + NADP(+) in the intracellular. (R)-2,3-Dihydroxy-3-methylpentanoate:NADP+ oxidoreductase (isomerizing) (EC 1.1.1.86), encoded by xccb100_0874. KEGG R05068.
- H(+) + 3-hydroxy-3-methyl-2-oxobutanoate + NADPH <-> NADP(+) + 2,3-dihydroxy-3-methylbutanoate in the intracellular. (R)-2,3-Dihydroxy-3-methylbutanoate:NADP+ oxidoreductase (isomerizing) (EC 1.1.1.86), encoded by xccb100_0874. KEGG R04440.
- 2,3-dihydroxy-3-methylbutanoate <-> H2O + 3-methyl-2-oxobutanoate in the intracellular. 2,3-Dihydroxy-3-methylbutanoate hydro-lyase (EC 4.2.1.9), encoded by xccb100_0370 or MetaCyc_GHW4_373_MONOMER. KEGG R01209, R04441.
- H2O + acetyl-CoA(4-) + 3-methyl-2-oxobutanoate <-> H(+) + CoA + (2S)-2-isopropylmalate(2-) in the intracellular. acetyl-CoA:3-methyl-2-oxobutanoate C-acetyltransferase (thioester-hydrolysing, carboxymethyl-forming) (EC 2.3.3.13, 4.1.3.12), encoded by xccb100_0870 or MetaCyc_GHW4_888_MONOMER. KEGG R01213.
- (2S)-2-isopropylmalate(2-) <-> 2-isopropylmaleate(2-) + H2O in the intracellular. 2-Isopropylmalate hydro-lyase (EC 4.2.1.33), encoded by xccb100_0866 or xccb100_0867 or MetaCyc_GHW4_884_MONOMER or MetaCyc_GHW4_885_MONOMER. KEGG R03968.
- (2R,3S)-3-isopropylmalate(2-) <-> 2-isopropylmaleate(2-) + H2O in the intracellular. 3-Isopropylmalate hydro-lyase (EC 4.2.1.33), encoded by xccb100_0866 or xccb100_0867 or MetaCyc_GHW4_884_MONOMER or MetaCyc_GHW4_885_MONOMER. KEGG R04001.
- 3-methyl-2-oxobutanoate + L-alanine zwitterion <-> L-valine zwitterion + pyruvate in the intracellular. L-Valine:pyruvate aminotransferase (EC 2.6.1.66), encoded by xccb100_0833 or xccb100_3003 or xccb100_3500. KEGG R01215.
- H(+) + 2-oxobutanoate + pyruvate <-> (S)-2-hydroxy-2-ethyl-3-oxobutanoate + CO(2) in the intracellular. pyruvate:2-oxobutanoate acetaldehydetransferase (decarboxylating) (EC 2.2.1.6, 4.1.3.18), encoded by xccb100_0872 or xccb100_0873 or MetaCyc_GHW4_890_MONOMER or MetaCyc_GHW4_891_MONOMER. KEGG R08648.
- (S)-2-hydroxy-2-ethyl-3-oxobutanoate <-> (R)-3-hydroxy-3-methyl-2-oxopentanoate in the intracellular. (S)-2-Aceto-2-hydroxybutanoate:NADP+ oxidoreductase (isomerizing) (EC 1.1.1.86, 5.4.99.3), encoded by xccb100_0874. KEGG R05069.
- H(+) + 2 pyruvate <-> CO(2) + 2-acetyllactate in the intracellular. pyruvate:pyruvate acetaldehydetransferase (decarboxylating) (EC 2.2.1.6, 4.1.3.18), encoded by xccb100_0872 or xccb100_0873 or MetaCyc_GHW4_890_MONOMER or MetaCyc_GHW4_891_MONOMER. KEGG R00006, R00226.
- 3-hydroxy-3-methyl-2-oxobutanoate <-> 2-acetyllactate in the intracellular. 2-Acetolactate methylmutase (EC 1.1.1.86, 5.4.99.3), encoded by xccb100_0874. KEGG R03052, R05071.
- H(+) + (2S)-2-isopropyl-3-oxosuccinate(2-) <-> CO(2) + 4-methyl-2-oxopentanoate in the intracellular. R01652 (EC 1.1.1.85), encoded by xccb100_0869. KEGG R01652.
- H(+) + NADH(2-) + NH4(+) + 3-methyl-2-oxobutanoate <-> L-valine zwitterion + H2O + NAD(+) in the intracellular. L-Valine:NAD+ oxidoreductase(deaminating) (EC 1.4.1.23, 1.4.1.9), encoded by xccb100_3003 or xccb100_0833 or xccb100_3500. KEGG R01434.
- H(+) + NADH(2-) + (2S)-2-isopropyl-3-oxosuccinate(2-) <-> NAD(+) + (2R,3S)-3-isopropylmalate(2-) in the intracellular. 3-Isopropylmalate:NAD+ oxidoreductase (EC 1.1.1.85), encoded by xccb100_0869 or MetaCyc_GHW4_887_MONOMER. KEGG R04426.
- H2O + L-isoleucine zwitterion + NAD(+) <-> H(+) + NADH(2-) + NH4(+) + (S)-3-methyl-2-oxovalerate in the intracellular. L-Isoleucine:NAD+ oxidoreductase(deaminating) (EC 1.4.1.9), encoded by xccb100_3003 or xccb100_3500. KEGG R02196.
- NH4(+) + 2-oxobutanoate <-> L-threonine zwitterion in the intracellular. L-threonine ammonia-lyase (2-oxobutanoate-forming) (EC 4.3.1.19), encoded by xccb100_0406 or xccb100_0871 or MetaCyc_GHW4_889_MONOMER. KEGG R00996.
- H2O + citraconate(2-) <-> D-citramalate(2-) in the intracellular. (R)-2-Methylmalate hydro-lyase (EC 4.2.1.35), encoded by xccb100_0866 or xccb100_0867. KEGG R03896.

Genes: xccb100_0406, xccb100_0871, MetaCyc_GHW4_889_MONOMER, xccb100_3003, xccb100_3500, MetaCyc_GHW4_3067_MONOMER, xccb100_0833, MetaCyc_GHW4_3583_MONOMER, xccb100_0866, xccb100_0867, xccb100_0869, xccb100_0874, MetaCyc_GHW4_884_MONOMER, MetaCyc_GHW4_885_MONOMER, MetaCyc_GHW4_887_MONOMER, xccb100_0870, MetaCyc_GHW4_888_MONOMER, xccb100_0370, MetaCyc_GHW4_373_MONOMER, xccb100_0872, xccb100_0873, MetaCyc_GHW4_890_MONOMER, MetaCyc_GHW4_891_MONOMER